A KEGG organism pathway
Organism: Endosymbiont of Rhynchophorus ferrugineus (Prokaryotes > Bacteria > other Gammaproteobacteria > Nardonella)
Derived from the reference map by orthology, which does not show that the pathway is active here.
Only part of this genome's gene assignments is listed here.

## Genes
ligA (NARRFE1_00610): DNA ligase (NAD+) [K01972; EC 6.5.1.2]
dnaB (NARRFE1_00230): replicative DNA helicase [K02314; EC 5.6.2.3]
dnaG (NARRFE1_00710): DNA primase [K02316; EC 2.7.7.101]
dnaE (NARRFE1_01140): DNA polymerase III subunit alpha [K02337; EC 2.7.7.7]
dnaN (NARRFE1_00010): DNA polymerase III subunit beta [K02338; EC 2.7.7.7]
dnaQ (NARRFE1_00500): DNA polymerase III subunit epsilon [K02342; EC 2.7.7.7]
dnaX (NARRFE1_01010): DNA polymerase III subunit gamma/tau [K02343; EC 2.7.7.7]
ssb (NARRFE1_01250): single-strand DNA-binding protein [K03111]

Name of this pathway: DNA replication - Endosymbiont of Rhynchophorus ferrugineus
KEGG pathway eor03030
Class: Genetic Information Processing > Replication and repair
